The Consensus Genome-Scale Metabolic Model of Yeast (hongzhonglu/digital_cell_course), a genome-scale metabolic model of Saccharomyces cerevisiae S288C: subsystems with one or two reactions

Biotin metabolism
- H+ + L-alanine + pimeloyl-CoA -> 8-amino-7-oxononanoate + carbon dioxide + coenzyme A in the cytoplasm. 8-amino-7-oxononanoate synthase, no gene assigned. PMID 16269718. model.S(601,77) curated (PR #222)

Glycosylphosphatidylinositol (gpi)-anchor biosynthesis
- 6-O-[alpha-D-mannosyl-(1->4)-alpha-D-glucosaminyl]-O-acyl-1-phosphatidyl-1D-myo-inositol + phosphatidylethanolamine backbone <-> 6-O-{2-O-[(2-aminoethyl)phosphoryl]-alpha-D-mannosyl-(1->4)-alpha-D-glucosaminyl}-O-acyl-1-phosphatidyl-1D-myo-inositol in the endoplasmic reticulum. GPI-anchor assembly, step 6 (EC 2.-.-.-), encoded by MCD4. PMID 11102867.
- 6-O-{alpha-D-mannosyl-(1->2)-alpha-D-mannosyl-(1->6)-2-O-[(2-aminoethyl)phosphoryl]-alpha-D-mannosyl-(1->4)-alpha-D-glucosaminyl}-O-acyl-1-phosphatidyl-1D-myo-inositol + phosphatidylethanolamine backbone <-> 6-[6-(2-aminoethylphosphoryl)-alpha-mannosyl-(1->6)-2-(2-aminoethylphosphoryl)-alpha-mannosyl-(1->6)-alpha-2-(2-aminoethylphosphoryl)mannosyl-(1->4)-alpha-glucosaminyl]-O-acyl-1-phosphatidyl-1D-myo-inositol + diglyceride backbone in the endoplasmic reticulum. GPI-anchor assembly, step 9 (EC 2.-.-.-), encoded by GPI11 or GPI13. PMID 10793139.

Propanoate metabolism
- dihydroxyacetone phosphate -> methylglyoxal + phosphate in the cytoplasm. methylglyoxal synthase, no gene assigned.

Ascospore biosynthesis
- H+ + NADPH + trans-2,trans-4-dodecadienoyl-CoA -> NADP(+) + trans-dodec-3-enoyl-CoA in the peroxisome. 2,4-dienoyl-CoA reductase (trans-2,trans-4-dodecadienoyl-CoA) (EC 1.3.1.34), encoded by SPS19. PMID 12697341.
- H+ + NADPH + trans-2,trans-4-tetradecadienoyl-CoA -> NADP(+) + trans-tetradec-3-enoyl-CoA in the peroxisome. 2,4-dienoyl-CoA reductase (trans-2,trans-4-tetradecadienoyl-CoA) (EC 1.3.1.34), encoded by SPS19. PMID 12697341.

Transport [m, v]
- Zn(2+) [mitochondrion] <-> Zn(2+) [vacuole]. Zinc transporter YKE4, encoded by ZRC1 or COT1. added after new annotation (PR #142)

Cellular response to anaerobic conditions
- fumarate + H+ + NADH -> NAD + succinate in the mitochondrion. succinate:NAD+ oxidoreductase (EC 1.3.1.6), encoded by OSM1. added after new annotation (PR #142) | rxnDirection curated (PR #227)

Superoxide metabolism
- 2 H+ + 2 superoxide -> hydrogen peroxide + oxygen in the cytoplasm. superoxide:superoxide oxidoreductase (EC 1.15.1.1), encoded by SOD1. added after new annotation (PR #142) | rxnDirection curated (PR #227)

DNA repair
- H2O + 8-oxo-dGTP -> diphosphate + H+ + 8-oxo-dGMP in the peroxisome. 8-oxo-dGTP diphosphohydrolase (EC 3.6.1.55), encoded by PCD1. added after new annotation (PR #142) | model.S(608,3642) curated (PR #222) | rxnDirection curated (PR #227)

Ascorbate and aldarate metabolism
- 2 H2O + NAD + D-Glucuronolactone -> 3 H+ + NADH + D-Glucarate in the cytoplasm. D-Glucuronolactone:NAD+ oxidoreductase (EC 1.2.1.3), encoded by HFD1. added after new annotation (PR #142) | rxnDirection curated (PR #227)
- H2O + NAD + 4-Trimethylammoniobutanal <-> 2 H+ + NADH + 4-Trimethylammoniobutanoate in the cytoplasm. 4-Trimethylammoniobutanal:NAD+ 1-oxidoreductase; 4-Trimethylammoniobutanal:NAD+ oxidoreductase (EC 1.2.1.3), encoded by HFD1. added after new annotation (PR #142) | model.S(601,3658) curated (PR #222)

Insect hormone biosynthesis
- H2O + NAD + 2-trans,6-trans-Farnesal <-> 2 H+ + NADH + Farnesoic acid in the cytoplasm. farnesal:NAD+ oxidoreductase (EC 1.2.1.3), encoded by HFD1. added after new annotation (PR #142) | model.S(601,3668) curated (PR #222)

Taurine and hypotaurine metabolism
- H2O + cysteamine S-phosphate -> phosphate + cysteamine in the cytoplasm. alkaline phosphatase (EC 3.1.3.-), no gene assigned. added after the Biolog update (PR #149); rhea:37251;cysteamine S-phosphate_P Source
- oxygen + cysteamine -> H+ + hypotaurine in the cytoplasm. Cysteamine:oxygen oxidoreductase (EC 1.13.11.19), no gene assigned. added after the Biolog update (PR #149); rhea:14409;cysteamine S-phosphate_P Source